workspace (SysBioChalmers/LiverCellMetabolismSimulation): Arachidonic acid metabolism
Organism: Homo sapiens
117 reactions and 108 genes.

1. HMR_0931, EC 1.14.14.1
   arachidonate + H+ + NADPH + O2 -> 7-HETE + H2O + NADP+  (cytosol)
   Genes: CYP3A4 or CYP3A43 or CYP2D6 or CYP3A5 or CYP2C18 or CYP2E1 or CYP2J2 or CYP19A1 or CYP1B1 or CYP2C9 or CYP2C8 or CYP1A1 or CYP1A2 or CYP4B1 or CYP2U1 or CYP3A4 or CYP3A7 or CYP2C19 or CYP2S1 or CYP4F11 or CYP4Z1 or CYP4F12 or CYP4X1 or CYP4F8 or CYP2B6 or CYP2F1 or CYP2A13 or CYP2A7 or CYP2A6

2. HMR_0932, EC 1.14.14.1
   arachidonate + H+ + NADPH + O2 -> 8-HETE + H2O + NADP+  (cytosol)
   Genes: CYP3A4 or CYP3A43 or CYP2D6 or CYP3A5 or CYP2C18 or CYP2E1 or CYP2J2 or CYP19A1 or CYP1B1 or CYP2C9 or CYP2C8 or CYP1A1 or CYP1A2 or CYP4B1 or CYP2U1 or CYP3A4 or CYP3A7 or CYP2C19 or CYP2S1 or CYP4F11 or CYP4Z1 or CYP4F12 or CYP4X1 or CYP4F8 or CYP2B6 or CYP2F1 or CYP2A13 or CYP2A7 or CYP2A6

3. HMR_0933, EC 1.14.14.1
   arachidonate + H+ + NADPH + O2 -> 9-HETE + H2O + NADP+  (cytosol)
   Genes: CYP3A4 or CYP3A43 or CYP2D6 or CYP3A5 or CYP2C18 or CYP2E1 or CYP2J2 or CYP19A1 or CYP1B1 or CYP2C9 or CYP2C8 or CYP1A1 or CYP1A2 or CYP4B1 or CYP2U1 or CYP3A4 or CYP3A7 or CYP2C19 or CYP2S1 or CYP4F11 or CYP4Z1 or CYP4F12 or CYP4X1 or CYP4F8 or CYP2B6 or CYP2F1 or CYP2A13 or CYP2A7 or CYP2A6

4. HMR_0934, EC 1.14.14.1
   arachidonate + H+ + NADPH + O2 -> 10-HETE + H2O + NADP+  (cytosol)
   Genes: CYP3A4 or CYP3A43 or CYP2D6 or CYP3A5 or CYP2C18 or CYP2E1 or CYP2J2 or CYP19A1 or CYP1B1 or CYP2C9 or CYP2C8 or CYP1A1 or CYP1A2 or CYP4B1 or CYP2U1 or CYP3A4 or CYP3A7 or CYP2C19 or CYP2S1 or CYP4F11 or CYP4Z1 or CYP4F12 or CYP4X1 or CYP4F8 or CYP2B6 or CYP2F1 or CYP2A13 or CYP2A7 or CYP2A6

5. HMR_0935, EC 1.14.14.1
   arachidonate + H+ + NADPH + O2 -> 11-HETE + H2O + NADP+  (cytosol)
   Genes: CYP3A4 or CYP3A43 or CYP2D6 or CYP3A5 or CYP2C18 or CYP2E1 or CYP2J2 or CYP19A1 or CYP1B1 or CYP2C9 or CYP2C8 or CYP1A1 or CYP1A2 or CYP4B1 or CYP2U1 or CYP3A4 or CYP3A7 or CYP2C19 or CYP2S1 or CYP4F11 or CYP4Z1 or CYP4F12 or CYP4X1 or CYP4F8 or CYP2B6 or CYP2F1 or CYP2A13 or CYP2A7 or CYP2A6

6. HMR_0936, EC 1.14.14.1
   arachidonate + H+ + NADPH + O2 -> 13-HETE + H2O + NADP+  (cytosol)
   Genes: CYP3A4 or CYP3A43 or CYP2D6 or CYP3A5 or CYP2C18 or CYP2E1 or CYP2J2 or CYP19A1 or CYP1B1 or CYP2C9 or CYP2C8 or CYP1A1 or CYP1A2 or CYP4B1 or CYP2U1 or CYP3A4 or CYP3A7 or CYP2C19 or CYP2S1 or CYP4F11 or CYP4Z1 or CYP4F12 or CYP4X1 or CYP4F8 or CYP2B6 or CYP2F1 or CYP2A13 or CYP2A7 or CYP2A6

7. HMR_0937, EC 1.14.14.1
   arachidonate + H+ + NADPH + O2 -> 16(R)-HETE + H2O + NADP+  (cytosol)
   Genes: CYP3A4 or CYP3A43 or CYP2D6 or CYP3A5 or CYP2C18 or CYP2E1 or CYP2J2 or CYP19A1 or CYP1B1 or CYP2C9 or CYP2C8 or CYP1A1 or CYP1A2 or CYP4B1 or CYP2U1 or CYP3A4 or CYP3A7 or CYP2C19 or CYP2S1 or CYP4F11 or CYP4Z1 or CYP4F12 or CYP4X1 or CYP4F8 or CYP2B6 or CYP2F1 or CYP2A13 or CYP2A7 or CYP2A6

8. HMR_0938, EC 1.14.14.1
   arachidonate + H+ + NADPH + O2 -> 17-HETE + H2O + NADP+  (cytosol)
   Genes: CYP3A4 or CYP3A43 or CYP2D6 or CYP3A5 or CYP2C18 or CYP2E1 or CYP2J2 or CYP19A1 or CYP1B1 or CYP2C9 or CYP2C8 or CYP1A1 or CYP1A2 or CYP4B1 or CYP2U1 or CYP3A4 or CYP3A7 or CYP2C19 or CYP2S1 or CYP4F11 or CYP4Z1 or CYP4F12 or CYP4X1 or CYP4F8 or CYP2B6 or CYP2F1 or CYP2A13 or CYP2A7 or CYP2A6

9. HMR_0939, EC 1.14.14.1
   arachidonate + H+ + NADPH + O2 -> 18-HETE + H2O + NADP+  (cytosol)
   Genes: CYP3A4 or CYP3A43 or CYP2D6 or CYP3A5 or CYP2C18 or CYP2E1 or CYP2J2 or CYP19A1 or CYP1B1 or CYP2C9 or CYP2C8 or CYP1A1 or CYP1A2 or CYP4B1 or CYP2U1 or CYP3A4 or CYP3A7 or CYP2C19 or CYP2S1 or CYP4F11 or CYP4Z1 or CYP4F12 or CYP4X1 or CYP4F8 or CYP2B6 or CYP2F1 or CYP2A13 or CYP2A7 or CYP2A6

10. HMR_0940, EC 1.14.14.1
   arachidonate + H+ + NADPH + O2 -> 19(S)-HETE + H2O + NADP+  (cytosol)
   Genes: CYP3A4 or CYP3A43 or CYP2D6 or CYP3A5 or CYP2C18 or CYP2E1 or CYP2J2 or CYP19A1 or CYP1B1 or CYP2C9 or CYP2C8 or CYP1A1 or CYP1A2 or CYP4B1 or CYP2U1 or CYP3A4 or CYP3A7 or CYP2C19 or CYP2S1 or CYP4F11 or CYP4Z1 or CYP4F12 or CYP4X1 or CYP4F8 or CYP2B6 or CYP2F1 or CYP2A13 or CYP2A7 or CYP2A6

11. HMR_0941, EC 1.14.15.3
   arachidonate + H+ + NADPH + O2 -> 20-hydroxy-arachidonate + H2O + NADP+  (cytosol)
   Genes: CYP4A22 or CYP4A11

12. Unspecific Monooxygenase, EC 1.14.14.1
   arachidonate + H+ + NADPH + O2 -> 5,6-EET + H2O + NADP+  (cytosol)
   Genes: CYP3A4 or CYP3A43 or CYP2D6 or CYP3A5 or CYP2C18 or CYP2E1 or CYP2J2 or CYP19A1 or CYP1B1 or CYP2C9 or CYP2C8 or CYP1A1 or CYP1A2 or CYP4B1 or CYP2U1 or CYP3A4 or CYP3A7 or CYP2C19 or CYP2S1 or CYP4F11 or CYP4Z1 or CYP4F12 or CYP4X1 or CYP4F8 or CYP2B6 or CYP2F1 or CYP2A13 or CYP2A7 or CYP2A6

13. HMR_0945, EC 3.3.2.9, 3.3.2.10
   5,6-EET + H2O -> 5,6-DHET  (cytosol)
   Genes: EPHX2 or EPHX1

14. HMR_0943, EC 1.14.14.1
   arachidonate + FADH2 + O2 -> 5,6-EET + FAD + H2O  (cytosol)
   Genes: CYP3A4 or CYP3A43 or CYP2D6 or CYP3A5 or CYP2C18 or CYP2E1 or CYP2J2 or CYP19A1 or CYP1B1 or CYP2C9 or CYP2C8 or CYP1A1 or CYP1A2 or CYP4B1 or CYP2U1 or CYP3A4 or CYP3A7 or CYP2C19 or CYP2S1 or CYP4F11 or CYP4Z1 or CYP4F12 or CYP4X1 or CYP4F8 or CYP2B6 or CYP2F1 or CYP2A13 or CYP2A7 or CYP2A6

15. HMR_0944, EC 1.14.14.1
   arachidonate + FADH2 + O2 -> 5,6-EET + FAD + H2O  (endoplasmic reticulum)
   Genes: CYP3A4 or CYP3A43 or CYP2D6 or CYP3A5 or CYP2C18 or CYP2E1 or CYP2J2 or CYP19A1 or CYP1B1 or CYP2C9 or CYP2C8 or CYP1A1 or CYP1A2 or CYP4B1 or CYP2U1 or CYP3A4 or CYP3A7 or CYP2C19 or CYP2S1 or CYP4F11 or CYP4Z1 or CYP4F12 or CYP4X1 or CYP4F8 or CYP2B6 or CYP2F1 or CYP2A13 or CYP2A7 or CYP2A6

16. Unspecific Monooxygenase, EC 1.14.14.1
   arachidonate + H+ + NADPH + O2 -> 8,9-EET + H2O + NADP+  (cytosol)
   Genes: CYP3A4 or CYP3A43 or CYP2D6 or CYP3A5 or CYP2C18 or CYP2E1 or CYP2J2 or CYP19A1 or CYP1B1 or CYP2C9 or CYP2C8 or CYP1A1 or CYP1A2 or CYP4B1 or CYP2U1 or CYP3A4 or CYP3A7 or CYP2C19 or CYP2S1 or CYP4F11 or CYP4Z1 or CYP4F12 or CYP4X1 or CYP4F8 or CYP2B6 or CYP2F1 or CYP2A13 or CYP2A7 or CYP2A6

17. HMR_0949, EC 3.3.2.9, 3.3.2.10
   8,9-EET + H2O -> 8,9-DHET  (cytosol)
   Genes: EPHX2 or EPHX1

18. HMR_0947, EC 1.14.14.1
   arachidonate + FADH2 + O2 -> 8,9-EET + FAD + H2O  (cytosol)
   Genes: CYP3A4 or CYP3A43 or CYP2D6 or CYP3A5 or CYP2C18 or CYP2E1 or CYP2J2 or CYP19A1 or CYP1B1 or CYP2C9 or CYP2C8 or CYP1A1 or CYP1A2 or CYP4B1 or CYP2U1 or CYP3A4 or CYP3A7 or CYP2C19 or CYP2S1 or CYP4F11 or CYP4Z1 or CYP4F12 or CYP4X1 or CYP4F8 or CYP2B6 or CYP2F1 or CYP2A13 or CYP2A7 or CYP2A6

19. HMR_0948, EC 1.14.14.1
   arachidonate + FADH2 + O2 -> 8,9-EET + FAD + H2O  (endoplasmic reticulum)
   Genes: CYP3A4 or CYP3A43 or CYP2D6 or CYP3A5 or CYP2C18 or CYP2E1 or CYP2J2 or CYP19A1 or CYP1B1 or CYP2C9 or CYP2C8 or CYP1A1 or CYP1A2 or CYP4B1 or CYP2U1 or CYP3A4 or CYP3A7 or CYP2C19 or CYP2S1 or CYP4F11 or CYP4Z1 or CYP4F12 or CYP4X1 or CYP4F8 or CYP2B6 or CYP2F1 or CYP2A13 or CYP2A7 or CYP2A6

20. HMR 0950, EC 1.14.14.1
   arachidonate + H+ + NADPH + O2 -> 11,12-EET + H2O + NADP+  (cytosol)
   Genes: CYP3A4 or CYP3A43 or CYP2D6 or CYP3A5 or CYP2C18 or CYP2E1 or CYP2J2 or CYP19A1 or CYP1B1 or CYP2C9 or CYP2C8 or CYP1A1 or CYP1A2 or CYP4B1 or CYP2U1 or CYP3A4 or CYP3A7 or CYP2C19 or CYP2S1 or CYP4F11 or CYP4Z1 or CYP4F12 or CYP4X1 or CYP4F8 or CYP2B6 or CYP2F1 or CYP2A13 or CYP2A7 or CYP2A6

21. HMR_0953, EC 3.3.2.9, 3.3.2.10
   11,12-EET + H2O -> 11,12-DHET  (cytosol)
   Genes: EPHX2 or EPHX1

22. HMR_1065, EC 1.1.1.35, 1.3.3.6, 2.3.1.154, 2.3.1.16, 3.1.2.2, 4.2.1.17, 5.1.99.4, 6.2.1.-
   11,12-EET + ATP + CoA + H+ + 2 H2O + NAD+ + O2 -> 9,10-epoxy-(6Z,12Z)-octadecadienoic acid + acetyl-CoA + AMP + H2O2 + NADH + PPi  (cytosol)
   Genes: ACAA1 or HSD17B10 or HADHA or ACOX3 or ACOT7 or ACOT8 or ACOT2 or ECHS1 or SLC27A1 or HSD17B4 or BAAT or HADHB or HADH or SLC27A2 or SLC27A3 or AASDH or ACOX1 or ACSF2 or SLC27A4 or ACAA2 or ACSF3 or ACOT4 or ACOT1 or AMACR or ENSG00000205794

23. HMR_1066, EC 1.1.1.35, 1.3.3.6, 2.3.1.154, 2.3.1.16, 3.1.2.2, 4.2.1.17, 5.1.99.4, 6.2.1.-
   9,10-epoxy-(6Z,12Z)-octadecadienoic acid + ATP + CoA + 2 H2O + NAD+ + O2 -> 7,8-epoxy-(4Z,10Z)-hexadecadienoic acid + acetyl-CoA + AMP + H+ + H2O2 + NADH + PPi  (cytosol)
   Genes: ACAA1 or HSD17B10 or HADHA or ACOX3 or ACOT7 or ACOT8 or ACOT2 or ECHS1 or SLC27A1 or HSD17B4 or BAAT or HADHB or HADH or SLC27A2 or SLC27A3 or AASDH or ACOX1 or ACSF2 or SLC27A4 or ACAA2 or ACSF3 or ACOT4 or ACOT1 or AMACR or ENSG00000205794

24. HMR_1067, EC 1.1.1.35, 1.3.3.6, 2.3.1.154, 2.3.1.16, 3.1.2.2, 4.2.1.17, 5.1.99.4, 6.2.1.-
   7,8-epoxy-(4Z,10Z)-hexadecadienoic acid + ATP + CoA + H+ + 2 H2O + NAD+ + O2 -> 5,6-epoxy-(8Z)-tetradecenoic acid + acetyl-CoA + AMP + H2O2 + NADH + PPi  (cytosol)
   Genes: ACAA1 or HSD17B10 or HADHA or ACOX3 or ACOT7 or ACOT8 or ACOT2 or ECHS1 or SLC27A1 or HSD17B4 or BAAT or HADHB or HADH or SLC27A2 or SLC27A3 or AASDH or ACOX1 or ACSF2 or SLC27A4 or ACAA2 or ACSF3 or ACOT4 or ACOT1 or AMACR or ENSG00000205794

25. HMR_0951, EC 1.14.14.1
   arachidonate + FADH2 + O2 -> 11,12-EET + FAD + H2O  (cytosol)
   Genes: CYP3A4 or CYP3A43 or CYP2D6 or CYP3A5 or CYP2C18 or CYP2E1 or CYP2J2 or CYP19A1 or CYP1B1 or CYP2C9 or CYP2C8 or CYP1A1 or CYP1A2 or CYP4B1 or CYP2U1 or CYP3A4 or CYP3A7 or CYP2C19 or CYP2S1 or CYP4F11 or CYP4Z1 or CYP4F12 or CYP4X1 or CYP4F8 or CYP2B6 or CYP2F1 or CYP2A13 or CYP2A7 or CYP2A6

26. HMR 0954, EC 1.14.14.1
   arachidonate + H+ + NADPH + O2 -> 14,15-EET + H2O + NADP+  (cytosol)
   Genes: CYP3A4 or CYP3A43 or CYP2D6 or CYP3A5 or CYP2C18 or CYP2E1 or CYP2J2 or CYP19A1 or CYP1B1 or CYP2C9 or CYP2C8 or CYP1A1 or CYP1A2 or CYP4B1 or CYP2U1 or CYP3A4 or CYP3A7 or CYP2C19 or CYP2S1 or CYP4F11 or CYP4Z1 or CYP4F12 or CYP4X1 or CYP4F8 or CYP2B6 or CYP2F1 or CYP2A13 or CYP2A7 or CYP2A6

27. HMR_0957, EC 3.3.2.9, 3.3.2.10
   14,15-EET + H2O -> 14,15-DHET  (cytosol)
   Genes: EPHX2 or EPHX1

28. HMR_1068, EC 1.1.1.35, 1.3.3.6, 2.3.1.154, 2.3.1.16, 3.1.2.2, 4.2.1.17, 5.1.99.4, 6.2.1.-
   14,15-EET + ATP + CoA + H+ + 2 H2O + NAD+ + O2 -> 12,13-epoxy-(6Z,9Z)-octadecadienoic acid + acetyl-CoA + AMP + H2O2 + NADH + PPi  (cytosol)
   Genes: ACAA1 or HSD17B10 or HADHA or ACOX3 or ACOT7 or ACOT8 or ACOT2 or ECHS1 or SLC27A1 or HSD17B4 or BAAT or HADHB or HADH or SLC27A2 or SLC27A3 or AASDH or ACOX1 or ACSF2 or SLC27A4 or ACAA2 or ACSF3 or ACOT4 or ACOT1 or AMACR or ENSG00000205794

29. HMR_1069, EC 1.1.1.35, 1.3.3.6, 2.3.1.154, 2.3.1.16, 3.1.2.2, 4.2.1.17, 5.1.99.4, 6.2.1.-
   12,13-epoxy-(6Z,9Z)-octadecadienoic acid + ATP + CoA + 2 H2O + NAD+ + O2 -> 10,11-epoxy-(4Z,7Z)-hexadecadienoic acid + acetyl-CoA + AMP + H+ + H2O2 + NADH + PPi  (cytosol)
   Genes: ACAA1 or HSD17B10 or HADHA or ACOX3 or ACOT7 or ACOT8 or ACOT2 or ECHS1 or SLC27A1 or HSD17B4 or BAAT or HADHB or HADH or SLC27A2 or SLC27A3 or AASDH or ACOX1 or ACSF2 or SLC27A4 or ACAA2 or ACSF3 or ACOT4 or ACOT1 or AMACR or ENSG00000205794

30. HMR_1070, EC 1.1.1.35, 1.3.3.6, 2.3.1.154, 2.3.1.16, 3.1.2.2, 4.2.1.17, 5.1.99.4, 6.2.1.-
   10,11-epoxy-(4Z,7Z)-hexadecadienoic acid + ATP + CoA + H+ + 2 H2O + NAD+ + O2 -> 8,9-epoxy-(5Z)-tetradecenoic acid + acetyl-CoA + AMP + H2O2 + NADH + PPi  (cytosol)
   Genes: ACAA1 or HSD17B10 or HADHA or ACOX3 or ACOT7 or ACOT8 or ACOT2 or ECHS1 or SLC27A1 or HSD17B4 or BAAT or HADHB or HADH or SLC27A2 or SLC27A3 or AASDH or ACOX1 or ACSF2 or SLC27A4 or ACAA2 or ACSF3 or ACOT4 or ACOT1 or AMACR or ENSG00000205794

31. HMR_0955, EC 1.14.14.1
   arachidonate + FADH2 + O2 -> 14,15-EET + FAD + H2O  (cytosol)
   Genes: CYP3A4 or CYP3A43 or CYP2D6 or CYP3A5 or CYP2C18 or CYP2E1 or CYP2J2 or CYP19A1 or CYP1B1 or CYP2C9 or CYP2C8 or CYP1A1 or CYP1A2 or CYP4B1 or CYP2U1 or CYP3A4 or CYP3A7 or CYP2C19 or CYP2S1 or CYP4F11 or CYP4Z1 or CYP4F12 or CYP4X1 or CYP4F8 or CYP2B6 or CYP2F1 or CYP2A13 or CYP2A7 or CYP2A6

32. HMR_0956, EC 1.14.14.1
   arachidonate + FADH2 + O2 -> 14,15-EET + FAD + H2O  (endoplasmic reticulum)
   Genes: CYP3A4 or CYP3A43 or CYP2D6 or CYP3A5 or CYP2C18 or CYP2E1 or CYP2J2 or CYP19A1 or CYP1B1 or CYP2C9 or CYP2C8 or CYP1A1 or CYP1A2 or CYP4B1 or CYP2U1 or CYP3A4 or CYP3A7 or CYP2C19 or CYP2S1 or CYP4F11 or CYP4Z1 or CYP4F12 or CYP4X1 or CYP4F8 or CYP2B6 or CYP2F1 or CYP2A13 or CYP2A7 or CYP2A6

33. HMR_0958, EC 1.13.11.34
   arachidonate + O2 -> 5(S)-HPETE  (cytosol)
   Genes: ALOX5

34. HMR_0959, EC 1.13.11.34
   5(S)-HPETE -> H2O + leukotriene A4  (cytosol)
   Genes: ALOX5

35. Glutathione Peroxidase, EC 1.11.1.9
   5(S)-HPETE + 2 GSH -> 5(S)-HETE + GSSG + H2O  (cytosol)
   Genes: GPX7 or PRDX6 or GPX8 or GPX4 or GPX2 or GPX6 or GPX3 or GPX5 or GPX1

36. HMR_0961, EC 1.13.11.31
   5(S)-HETE + 2 H+ + O2 -> H2O + leukotriene B4  (cytosol)
   Genes: ALOX12

37. HMR_0969, EC 1.14.13.30
   5(S)-HETE + H+ + NADPH + O2 -> 20-hydroxy-5S-HETE + H2O + NADP+  (cytosol)
   Genes: CYP4F11 or CYP4F22 or CYP4F2 or CYP4F8 or CYP4F3

38. HMR_0971, EC 1.13.11.34
   5(S)-HETE + 2 H+ + O2 -> 5,15-DiHETE + H2O  (cytosol)
   Genes: ALOX5

39. HMR_0973, EC 1.1.1.184
   5(S)-HETE + NADP+ <-> 5-oxo-ETE + H+ + NADPH  (cytosol)
   Genes: DHRS4 or CBR1 or CBR3

40. HMR_0976, EC 1.13.11.31
   5-oxo-ETE + 2 H+ + O2 -> 5-oxo-12-HETE + H2O  (cytosol)
   Genes: ALOX12

41. HMR 0979
   5-oxo-12-HETE <-> 5-oxo-6-trans-LTB4  (cytosol)

42. Carbonyl Reductase (NADPH), EC 1.1.1.184
   5,12-DiHETE + NADP+ <-> 5-oxo-12-HETE + H+ + NADPH  (cytosol)
   Genes: DHRS4 or CBR1 or CBR3

43. HMR_0988, EC 1.11.1.9
   15(S)-HETE + GSSG + H2O <-> 15(S)-HPETE + 2 GSH  (cytosol)
   Genes: GPX7 or PRDX6 or GPX8 or GPX4 or GPX2 or GPX6 or GPX3 or GPX5 or GPX1

44. HMR_0991, EC 1.14.14.1
   15(S)-HPETE <-> 15H-11,12-EETA  (cytosol)
   Genes: CYP3A4 or CYP3A43 or CYP2D6 or CYP3A5 or CYP2C18 or CYP2E1 or CYP2J2 or CYP19A1 or CYP1B1 or CYP2C9 or CYP2C8 or CYP1A1 or CYP1A2 or CYP4B1 or CYP2U1 or CYP3A4 or CYP3A7 or CYP2C19 or CYP2S1 or CYP4F11 or CYP4Z1 or CYP4F12 or CYP4X1 or CYP4F8 or CYP2B6 or CYP2F1 or CYP2A13 or CYP2A7 or CYP2A6

45. HMR_0992, EC 1.14.14.1
   11,12,15-THETA <-> 15H-11,12-EETA + H2O  (cytosol)
   Genes: CYP3A4 or CYP3A43 or CYP2D6 or CYP3A5 or CYP2C18 or CYP2E1 or CYP2J2 or CYP19A1 or CYP1B1 or CYP2C9 or CYP2C8 or CYP1A1 or CYP1A2 or CYP4B1 or CYP2U1 or CYP3A4 or CYP3A7 or CYP2C19 or CYP2S1 or CYP4F11 or CYP4Z1 or CYP4F12 or CYP4X1 or CYP4F8 or CYP2B6 or CYP2F1 or CYP2A13 or CYP2A7 or CYP2A6

46. HMR_0993, EC 1.14.14.1
   11h-14,15-EETA <-> 15(S)-HPETE  (cytosol)
   Genes: CYP3A4 or CYP3A43 or CYP2D6 or CYP3A5 or CYP2C18 or CYP2E1 or CYP2J2 or CYP19A1 or CYP1B1 or CYP2C9 or CYP2C8 or CYP1A1 or CYP1A2 or CYP4B1 or CYP2U1 or CYP3A4 or CYP3A7 or CYP2C19 or CYP2S1 or CYP4F11 or CYP4Z1 or CYP4F12 or CYP4X1 or CYP4F8 or CYP2B6 or CYP2F1 or CYP2A13 or CYP2A7 or CYP2A6

47. HMR_1010, EC 1.13.11.31
   14,15-DiHETE <-> 15(S)-HPETE  (cytosol)
   Genes: ALOX12

48. HMR_1015, EC 1.13.11.34
   15(S)-HPETE + O2 -> 5,6-epoxytetraene + H2O2  (cytosol)
   Genes: ALOX5

49. HMR_1020, EC 3.3.2.9, 3.3.2.10
   5,6-epoxytetraene + H2O <-> lipoxin B4  (cytosol)
   Genes: EPHX2 or EPHX1

50. HMR_1025, EC 3.3.2.9, 3.3.2.10
   5,6-epoxytetraene + H2O <-> lipoxin A4  (cytosol)
   Genes: EPHX2 or EPHX1

51. Arachidonate 12-Lipoxygenase, EC 1.13.11.31
   12(S)-HPETE + 2 GSH -> 12(S)-HETE + GSSG + H2O  (cytosol)
   Genes: ALOX12

52. HMR_1040
   12(S)-HETE + NADP+ -> 12-oxoETE + H+ + NADPH  (cytosol)

53. HMR_1071, EC 1.14.13.30
   12(S)-HETE + H+ + NADPH + O2 -> 12,20-diHETE + H2O + NADP+  (cytosol)
   Genes: CYP4F11 or CYP4F22 or CYP4F2 or CYP4F8 or CYP4F3

54. HMR_1073, EC 1.13.11.31
   12(S)-HETE + 2 H+ + O2 -> 11,12-dihydroxy-(5E,7E,9E,14Z)-eicosatetraenoate + H2O  (cytosol)
   Genes: ALOX12

55. HMR_1074, EC 1.3.1.-
   12(S)-HETE + H+ + NADH <-> 12-hetre + NAD+  (cytosol)
   Genes: PTGR1 or HSD17B12 or TECRL

56. HMR_1075, EC 1.13.11.34
   12(S)-HETE + 2 H+ + O2 -> H2O + leukotriene B4  (cytosol)
   Genes: ALOX5

57. HMR_1050, EC 2.5.1.18
   GSH + hepoxilin A3 <-> hepoxilin A3-c  (cytosol)
   Genes: MGST1 or GSTO2 or GSTP1 or MGST2 or GSTT2 or GSTZ1 or GSTT2B or GSTM1 or GSTM5 or GSTM3 or MGST3 or PTGES or GSTO1 or HPGDS or GSTM4 or GSTA4 or GSTA3 or GSTA5 or ENSG00000184674 or GSTK1 or GSTM2 or GSTA1 or GSTA2

58. HMR_1063, EC 1.13.11.31
   8(S)-HPETE + 2 GSH -> 8(S)-HETE + GSSG + H2O  (cytosol)
   Genes: ALOX12

59. Glutathione Peroxidase, EC 1.11.1.9
   5(S)-HPETE + 2 GSH -> 5(S)-HETE + GSSG + H2O  (mitochondrion)
   Genes: GPX7 or PRDX6 or GPX8 or GPX4 or GPX2 or GPX6 or GPX3 or GPX5 or GPX1

60. HMR_0964, EC 1.13.11.31
   5(S)-HETE + 2 H+ + O2 -> H2O + leukotriene B4  (mitochondrion)
   Genes: ALOX12

61. HMR_0967, EC 1.13.11.31
   5(S)-HETE + 2 H+ + O2 -> H2O + leukotriene B4  (endoplasmic reticulum)
   Genes: ALOX12

62. Leukotriene-B4 20-Monooxygenase, EC 1.14.13.30
   5,12-DiHETE + H+ + NADPH + O2 -> 5,12,20-TriHETE + H2O + NADP+  (cytosol)
   Genes: CYP4F11 or CYP4F22 or CYP4F2 or CYP4F8 or CYP4F3

63. HMR_0983, EC 1.13.11.33
   arachidonate + O2 -> 15(S)-HPETE  (cytosol)
   Genes: ALOX15 or ALOX15B

64. Arachidonate 15-Lipoxygenase, EC 1.13.11.33
   arachidonate + O2 -> 15(S)-HPETE  (nucleus)
   Genes: ALOX15 or ALOX15B

65. HMR_1011, EC 1.13.11.31
   14,15-DiHETE <-> 15(S)-HPETE  (nucleus)
   Genes: ALOX12

66. HMR_1016, EC 1.13.11.34
   15(S)-HPETE + O2 -> 5,6-epoxytetraene + H2O2  (nucleus)
   Genes: ALOX5

67. HMR_1021, EC 3.3.2.9, 3.3.2.10
   5,6-epoxytetraene + H2O <-> lipoxin B4  (nucleus)
   Genes: EPHX2 or EPHX1

68. HMR_1026, EC 3.3.2.9, 3.3.2.10
   5,6-epoxytetraene + H2O <-> lipoxin A4  (nucleus)
   Genes: EPHX2 or EPHX1

69. Arachidonate 15-Lipoxygenase, EC 1.13.11.33
   arachidonate + O2 -> 15(S)-HPETE  (endoplasmic reticulum)
   Genes: ALOX15 or ALOX15B

70. HMR_1017, EC 1.13.11.34
   15(S)-HPETE + O2 -> 5,6-epoxytetraene + H2O2  (endoplasmic reticulum)
   Genes: ALOX5

71. HMR_1022, EC 3.3.2.9, 3.3.2.10
   5,6-epoxytetraene + H2O <-> lipoxin B4  (endoplasmic reticulum)
   Genes: EPHX2 or EPHX1

72. HMR_1027, EC 3.3.2.9, 3.3.2.10
   5,6-epoxytetraene + H2O <-> lipoxin A4  (endoplasmic reticulum)
   Genes: EPHX2 or EPHX1

73. HMR_0989, EC 1.1.1.232
   15(S)-HETE + NADP+ -> 15-oxoETE + H+ + NADPH  (cytosol)

74. HMR_0990, EC 1.1.1.232
   15(S)-HETE + NAD+ -> 15-oxoETE + H+ + NADH  (cytosol)

75. HMR_0994, EC 1.14.14.1
   11,14,15-THETA <-> 11h-14,15-EETA + H2O  (cytosol)
   Genes: CYP3A4 or CYP3A43 or CYP2D6 or CYP3A5 or CYP2C18 or CYP2E1 or CYP2J2 or CYP19A1 or CYP1B1 or CYP2C9 or CYP2C8 or CYP1A1 or CYP1A2 or CYP4B1 or CYP2U1 or CYP3A4 or CYP3A7 or CYP2C19 or CYP2S1 or CYP4F11 or CYP4Z1 or CYP4F12 or CYP4X1 or CYP4F8 or CYP2B6 or CYP2F1 or CYP2A13 or CYP2A7 or CYP2A6

76. HMR_0995, EC 1.14.99.1
   arachidonate + H+ + NADPH + O2 -> 15(R)-HETE + H2O + NADP+  (cytosol)
   Genes: PTGS2 or PTGS1

77. HMR_0998, EC 1.13.11.34
   15(R)-HETE + O2 -> (5S,6S)-epoxy-(15R)-hydroxy-ETE + H2O  (cytosol)
   Genes: ALOX5

78. HMR_1002, EC 3.3.2.9, 3.3.2.10
   (5S,6S)-epoxy-(15R)-hydroxy-ETE + H2O <-> 15-epi-lipoxin A4  (cytosol)
   Genes: EPHX2 or EPHX1

79. HMR_1006, EC 3.3.2.9, 3.3.2.10
   (5S,6S)-epoxy-(15R)-hydroxy-ETE + H2O <-> 15-epi-lipoxin B4  (cytosol)
   Genes: EPHX2 or EPHX1

80. HMR_0997, EC 1.14.99.1
   arachidonate + H+ + NADPH + O2 -> 15(R)-HETE + H2O + NADP+  (endoplasmic reticulum)
   Genes: PTGS2 or PTGS1

81. HMR_1000, EC 1.13.11.34
   15(R)-HETE + O2 -> (5S,6S)-epoxy-(15R)-hydroxy-ETE + H2O  (endoplasmic reticulum)
   Genes: ALOX5

82. HMR_1004, EC 3.3.2.9, 3.3.2.10
   (5S,6S)-epoxy-(15R)-hydroxy-ETE + H2O <-> 15-epi-lipoxin A4  (endoplasmic reticulum)
   Genes: EPHX2 or EPHX1

83. HMR_1008, EC 3.3.2.9, 3.3.2.10
   (5S,6S)-epoxy-(15R)-hydroxy-ETE + H2O <-> 15-epi-lipoxin B4  (endoplasmic reticulum)
   Genes: EPHX2 or EPHX1

84. HMR_1013, EC 1.13.11.34
   14,15-DiHETE + 2 H+ + O2 -> H2O + lipoxin B4  (cytosol)
   Genes: ALOX5

85. HMR_1014, EC 1.13.11.34
   14,15-DiHETE + 2 H+ + O2 -> H2O + lipoxin B4  (nucleus)
   Genes: ALOX5

86. HMR_1029, EC 1.13.11.31
   arachidonate + O2 -> 12(S)-HPETE  (cytosol)
   Genes: ALOX12

87. HMR_1041, EC 5.4.4.-
   12(S)-HPETE <-> hepoxilin B3  (cytosol)

88. HMR_1042
   H2O + hepoxilin B3 <-> trioxilin B3  (cytosol)

89. HMR_1043, EC 1.11.1.9
   12(S)-HPETE <-> hepoxilin A3  (cytosol)
   Genes: GPX7 or PRDX6 or GPX8 or GPX4 or GPX2 or GPX6 or GPX3 or GPX5 or GPX1

90. HMR_1055, EC 3.3.2.9, 3.3.2.10
   H2O + hepoxilin A3 <-> trioxilin A3  (cytosol)
   Genes: EPHX2 or EPHX1

91. HMR_1059, EC 1.14.13.30
   H+ + hepoxilin A3 + NADPH + O2 -> 20-OH-hepoxilin A3 + H2O + NADP+  (cytosol)
   Genes: CYP4F11 or CYP4F22 or CYP4F2 or CYP4F8 or CYP4F3

92. Arachidonate:Oxygen 12-Oxidoreductase, EC 1.13.11.31
   arachidonate + O2 -> 12(S)-HPETE  (compartment s)
   Genes: ALOX12

93. HMR_1045, EC 1.11.1.9
   12(S)-HPETE <-> hepoxilin A3  (compartment s)
   Genes: GPX7 or PRDX6 or GPX8 or GPX4 or GPX2 or GPX6 or GPX3 or GPX5 or GPX1

94. Arachidonate:Oxygen 12-Oxidoreductase, EC 1.13.11.31
   arachidonate + O2 -> 12(S)-HPETE  (endoplasmic reticulum)
   Genes: ALOX12

95. Arachidonate 12-Lipoxygenase, EC 1.13.11.31
   12(S)-HPETE + 2 GSH -> 12(S)-HETE + GSSG + H2O  (endoplasmic reticulum)
   Genes: ALOX12

96. HMR_1072, EC 1.14.13.30
   12(S)-HETE + H+ + NADPH + O2 -> 12,20-diHETE + H2O + NADP+  (endoplasmic reticulum)
   Genes: CYP4F11 or CYP4F22 or CYP4F2 or CYP4F8 or CYP4F3

97. Arachidonate 5-Lipoxygenase, EC 1.13.11.34
   12(S)-HETE + 2 H+ + O2 -> H2O + leukotriene B4  (endoplasmic reticulum)
   Genes: ALOX5

98. HMR_1049, EC 1.11.1.9
   12(S)-HPETE <-> hepoxilin A3  (endoplasmic reticulum)
   Genes: GPX7 or PRDX6 or GPX8 or GPX4 or GPX2 or GPX6 or GPX3 or GPX5 or GPX1

99. HMR_1053, EC 2.5.1.18
   GSH + hepoxilin A3 <-> hepoxilin A3-c  (endoplasmic reticulum)
   Genes: MGST1 or GSTO2 or GSTP1 or MGST2 or GSTT2 or GSTZ1 or GSTT2B or GSTM1 or GSTM5 or GSTM3 or MGST3 or PTGES or GSTO1 or HPGDS or GSTM4 or GSTA4 or GSTA3 or GSTA5 or ENSG00000184674 or GSTK1 or GSTM2 or GSTA1 or GSTA2

100. HMR_1057, EC 3.3.2.9, 3.3.2.10
   H2O + hepoxilin A3 <-> trioxilin A3  (endoplasmic reticulum)
   Genes: EPHX2 or EPHX1

101. HMR_1061, EC 1.14.13.30
   H+ + hepoxilin A3 + NADPH + O2 -> 20-OH-hepoxilin A3 + H2O + NADP+  (endoplasmic reticulum)
   Genes: CYP4F11 or CYP4F22 or CYP4F2 or CYP4F8 or CYP4F3

102. HMR_1062, EC 1.13.11.31
   arachidonate + O2 -> 8(S)-HPETE  (cytosol)
   Genes: ALOX12

103. HMR_1064, EC 1.13.11.31
   arachidonate + O2 -> (11R)-HPETE  (cytosol)
   Genes: ALOX12

104. HMR_1079, EC 3.5.1.99
   arachidonate + glycerol + 4 H+ -> 2 H2O + noladin-ether  (cytosol)
   Genes: FAAH

105. HMR_3015, EC 3.1.2.2, 3.1.2.22
   arachidonyl-CoA + H2O -> arachidonate + CoA  (compartment p)
   Genes: ACOT7 or ACOT2 or PPT1 or BAAT or ACOT4 or ACOT1 or ACOT6 or ENSG00000205794 or PPT2

106. Arachidonate 15-Lipoxygenase, EC 1.13.11.33
   arachidonate + O2 -> 15(S)-HPETE  (compartment p)
   Genes: ALOX15 or ALOX15B

107. HMR_1018, EC 1.13.11.34
   15(S)-HPETE + O2 -> 5,6-epoxytetraene + H2O2  (compartment p)
   Genes: ALOX5

108. HMR_1023, EC 3.3.2.9, 3.3.2.10
   5,6-epoxytetraene + H2O <-> lipoxin B4  (compartment p)
   Genes: EPHX2 or EPHX1

109. HMR_1028, EC 3.3.2.9, 3.3.2.10
   5,6-epoxytetraene + H2O <-> lipoxin A4  (compartment p)
   Genes: EPHX2 or EPHX1

110. HMR_0996, EC 1.14.99.1
   arachidonate + H+ + NADPH + O2 -> 15(R)-HETE + H2O + NADP+  (compartment p)
   Genes: PTGS2 or PTGS1

111. HMR_0999, EC 1.13.11.34
   15(R)-HETE + O2 -> (5S,6S)-epoxy-(15R)-hydroxy-ETE + H2O  (compartment p)
   Genes: ALOX5

112. HMR_1003, EC 3.3.2.9, 3.3.2.10
   (5S,6S)-epoxy-(15R)-hydroxy-ETE + H2O <-> 15-epi-lipoxin A4  (compartment p)
   Genes: EPHX2 or EPHX1

113. HMR_1007, EC 3.3.2.9, 3.3.2.10
   (5S,6S)-epoxy-(15R)-hydroxy-ETE + H2O <-> 15-epi-lipoxin B4  (compartment p)
   Genes: EPHX2 or EPHX1

114. HMR_1034, EC 1.13.11.31
   arachidonate + O2 -> 12(S)-HPETE  (compartment p)
   Genes: ALOX12

115. HMR_1048, EC 1.11.1.9
   12(S)-HPETE <-> hepoxilin A3  (compartment p)
   Genes: GPX7 or PRDX6 or GPX8 or GPX4 or GPX2 or GPX6 or GPX3 or GPX5 or GPX1

116. HMR_1054, EC 2.5.1.18
   GSH + hepoxilin A3 <-> hepoxilin A3-c  (compartment p)
   Genes: MGST1 or GSTO2 or GSTP1 or MGST2 or GSTT2 or GSTZ1 or GSTT2B or GSTM1 or GSTM5 or GSTM3 or MGST3 or PTGES or GSTO1 or HPGDS or GSTM4 or GSTA4 or GSTA3 or GSTA5 or ENSG00000184674 or GSTK1 or GSTM2 or GSTA1 or GSTA2

117. HMR_1058, EC 3.3.2.9, 3.3.2.10
   H2O + hepoxilin A3 <-> trioxilin A3  (compartment p)
   Genes: EPHX2 or EPHX1